AGORA2 Escherichia coli FDA505: genome-scale metabolic model of Escherichia coli FDA505 (version 2.01)
AGORA2 reconstructs the metabolism of human-associated microbes: drafts from KBase/ModelSEED refined with the DEMETER pipeline (Heinken et al. 2023, PMID 36658342).

The model has 3581 reactions, 3131 metabolites and 1385 genes. Metabolites by compartment: cytosol 2021, extracellular space 555, periplasm 555.

Subsystems (reactions, genes):
- Transport, periplasmatic: 1139, 0
- Exchange/demand reaction: 575, 117
- Glycerophospholipid metabolism: 205, 77
- Drug metabolism: 184, 4
- Fatty acid synthesis: 132, 13
- Nucleotide interconversion: 86, 72
- Arginine and proline metabolism: 45, 73
- Cell wall biosynthesis: 39, 37
- Reactions with no subsystem: 39, 21
- Glycolysis/gluconeogenesis: 38, 63
- Xenobiotics metabolism: 37, 40
- Pyruvate metabolism: 35, 68
- Phenylalanine metabolism: 33, 36
- Fructose and mannose metabolism: 33, 58
- Valine, leucine, and isoleucine metabolism: 32, 35
- Methionine and cysteine metabolism: 30, 42
- Lipopolysaccharide biosynthesis: 30, 33
- Folate metabolism: 29, 32
- Ubiquinone and other terpenoid-quinone biosynthesis: 28, 18
- Pentose phosphate pathway: 27, 36
- Pentose and glucuronate interconversions: 27, 44
- Starch and sucrose metabolism: 27, 28
- Citric acid cycle: 24, 36
- Flavonoid, isoflavonoid, and polyphenol metabolism: 24, 21
- Pyrimidine synthesis: 23, 22
- Lysine metabolism: 21, 23
- Fatty acid oxidation: 21, 21
- Vitamin B12 metabolism: 21, 16
- Glycine, serine, alanine, and threonine metabolism: 21, 32
- NAD metabolism: 20, 26
- Terpenoid backbone biosynthesis: 20, 17
- Biotin metabolism: 19, 13
- Propanoate metabolism: 18, 32
- Tryptophan metabolism: 18, 25
- Aminosugar metabolism: 18, 29
- Peptide metabolism: 18, 11
- Purine catabolism: 17, 25
- Histidine metabolism: 17, 21
- Pyrimidine catabolism: 16, 18
- Glyoxylate and dicarboxylate metabolism: 16, 34
- Miscellaneous: 16, 31
- Vitamin B6 metabolism: 15, 21
- Vitamin B2 metabolism: 15, 20
- Thiamine metabolism: 15, 22
- Galactose metabolism: 15, 21
- Alanine and aspartate metabolism: 14, 19
- CoA synthesis: 13, 12
- Purine synthesis: 13, 13
- Sphingolipid metabolism: 13, 8
- Glutathione metabolism: 12, 24
- Glutamate metabolism: 12, 24
- Sulfur metabolism: 12, 21
- Inositol phosphate metabolism: 11, 10
- Tyrosine metabolism: 9, 15
- Urea cycle: 9, 19
- Heme synthesis: 9, 11
- Ascorbate and aldarate metabolism: 8, 13
- Beta-alanine metabolism: 8, 18
- N-glycan degradation: 8, 9
- Butanoate metabolism: 7, 6
- Nitrogen metabolism: 7, 6
- Bile acid metabolism: 6, 2
- Plant polysaccharide degradation: 6, 5
- Nucleotide sugar metabolism: 6, 10
- Others: 6, 8
- Methane metabolism: 5, 6
- Cholesterol metabolism: 5, 6
- O-glycan degradation: 5, 3
- Naphthalene degradation: 5, 3
- Unassigned: 5, 8
- Aminobenzoate degradation: 4, 7
- Nucleotide salvage pathway: 4, 6
- Phenylpropanoid biosynthesis: 4, 2
- Squalene and cholesterol synthesis: 4, 7
- Geraniol degradation: 4, 8
- Vitamin A metabolism: 4, 9
- Fluorobenzoate degradation: 3, 1
- Benzoate degradation: 3, 2
- Tetrahydrobiopterin metabolism: 3, 2
- Primary amine metabolism: 3, 4
- Fatty acid biosynthesis: 3, 2
- Taurine and hypotaurine metabolism: 3, 7
- ROS detoxification: 3, 12
- Polycyclic aromatic hydrocarbon degradation: 2, 1
- Zeatin biosynthesis: 2, 2
- Toluene degradation: 2, 3
- Atrazine degradation: 2, 2
- Oxidative phosphorylation: 2, 3
- Steroid metabolism: 2, 4
- Biosynthesis of siderophore group nonribosomal peptides: 2, 3
- Polyketide sugar unit biosynthesis: 2, 2
- Diterpenoid biosynthesis: 2, 1
- tRNA Charging: 2, 3
- Bile acid synthesis: 2, 7
- Histone phosphorylation: 2, 5
- Limonene and pinene degradation: 2, 2
- CoA catabolism: 2, 3
- Isoquinoline alkaloid biosynthesis: 2, 3
- Selenoamino acid metabolism: 2, 4
- Carbon fixation pathways in prokaryotes: 1, 4
- Glycine, serine and threonine metabolism: 1, 1
- Transport, extracellular: 1, 0
- C5-branched dibasic acid metabolism: 1, 2
- Nicotine degradation: 1, 1
- Heparan sulfate degradation: 1, 2
- Glycosphingolipid metabolism: 1, 2
- Arachidonic acid metabolism: 1, 2
- D-Arginine and D-ornithine metabolism: 1, 2
- Cyanoamino acid metabolism: 1, 2
- Lipoate metabolism: 1, 1
- Carbon fixation in photosynthetic organisms: 1, 1